One subsystem of Gut microbiome atlas model msp_0097, a genome-scale metabolic model of Paraprevotella xylaniphila (metagenomic species pangenome msp_0097): 6 reactions.
The model file names no subsystems; reactions are grouped by the subsystem or pathway that their identifiers have in BiGG, VMH, KEGG or MetaCyc, so a group may be only a fragment of its pathway.

reaction | equation | compartment | EC | gene rule | PMID
Sphinganine:NADP+ 3-oxidoreductase | NADPH + H+ + 3-Dehydrosphinganine -> NADP + Sphinganine | cytosol | 1.1.1.102 | - | -
beta-D-Galactosyl-1,4-beta-D-glucosylceramide galactohydrolase | H2O + LacCer -> beta D-Galactose + Glucocerebroside | cytosol | 3.2.1.23 | - | -
D-Glucosyl-N-acylsphingosine glucohydrolase | H2O + Glucocerebroside -> D-Glucose + Ceramide | cytosol | 3.2.1.45 | - | -
Sulfatide sulfohydrolase | H2O + Sulfatide -> Sulfate + H+ + Cerebroside | cytosol | 3.1.6.1, 3.1.6.8 | - | -
beta-D-Galactosyl-1,4-beta-D-glucosylceramide galactohydrolase | H2O + LacCer -> Galactose + Glucocerebroside | cytosol | 3.2.1.23 | - | -
Digalactosylceramide galactohydrolase | H2O + Digalactosylceramide -> Galactose + Cerebroside | cytosol | 3.2.1.22 | - | -

Subsystem: Sphingolipid metabolism